Transport in Klebsiella pneumoniae subsp pneumoniae KPNIH4
Subsystem of AGORA2 Klebsiella pneumoniae subsp pneumoniae KPNIH4, a genome-scale metabolic model of Klebsiella pneumoniae subsp pneumoniae KPNIH4, version 2.01. It holds 8 reactions.
Reactions are grouped by the subsystem they have in other AGORA2 strains.

1. 5-aminosalicylic acid ABC transporter, periplasmatic
   5-Aminosalicylic Acid (Mesalamine) [periplasm] + ATP [cytoplasm] + H2O [cytoplasm] → 5-Aminosalicylic Acid (Mesalamine) [cytoplasm] + ADP [cytoplasm] + H+ [cytoplasm] + phosphate [cytoplasm]

2. N-Acetyl-5-Aminosalicylic Acid ABC transporter, periplasmatic
   N-Acetyl-5-Aminosalicylic Acid [cytoplasm] + ATP [cytoplasm] + H2O [cytoplasm] → N-Acetyl-5-Aminosalicylic Acid [periplasm] + ADP [cytoplasm] + H+ [cytoplasm] + phosphate [cytoplasm]

3. N-Acetylisoniazid ABC transporter, periplasmatic
   N-Acetylisoniazid [cytoplasm] + ATP [cytoplasm] + H2O [cytoplasm] → N-Acetylisoniazid [periplasm] + ADP [cytoplasm] + H+ [cytoplasm] + phosphate [cytoplasm]

4. Benzoate Transport (Diffusion), periplasmatic
   benzoate [periplasm] ⇌ benzoate [cytoplasm]

5. Isoniazid ABC transporter, periplasmatic
   ATP [cytoplasm] + H2O [cytoplasm] + Isoniazid [periplasm] → ADP [cytoplasm] + H+ [cytoplasm] + Isoniazid [cytoplasm] + phosphate [cytoplasm]

6. Mucolactone diffusion extracellular to periplasm
   mucolactone [extracellular] ⇌ mucolactone [periplasm]

7. Mucolactone transport in via proton symport reversible periplasmatic
   H+ [periplasm] + mucolactone [periplasm] ⇌ H+ [cytoplasm] + mucolactone [cytoplasm]

8. Trimethylamine N-oxide transport via proton symport, reversible, periplasmatic
   H+ [periplasm] + Trimethylamine N-oxide [periplasm] ⇌ H+ [cytoplasm] + Trimethylamine N-oxide [cytoplasm]